# Cardiolipin Biosynthesis CL(i-15:0/17:0/17:0/a-25:0) (SMP0691348)

Organism: Rattus norvegicus
Category: Metabolite Pathway / Metabolic
Propagated by homology from SMP0237603

## Summary
Cardiolipin (CL) is an important component of the inner mitochondrial membrane where it constitutes about 20% of the total lipid composition. It is essential for the optimal function of numerous enzymes that are involved in mitochondrial energy metabolism (Wikipedia). Cardiolipin biosynthesis occurs mainly in the mitochondria, but there also exists an alternative synthesis route for CDP-diacylglycerol that takes place in the endoplasmic reticulum. This second route may supplement this pathway. All membrane-localized enzymes are coloured dark green in the image. First, dihydroxyacetone phosphate (or glycerone phosphate) from glycolysis is used by the cytosolic enzyme glycerol-3-phosphate dehydrogenase [NAD(+)] to synthesize sn-glycerol 3-phosphate. Second, the mitochondrial outer membrane enzyme glycerol-3-phosphate acyltransferase esterifies an acyl-group to the sn-1 position of sn-glycerol 3-phosphate to form 1-acyl-sn-glycerol 3-phosphate (lysophosphatidic acid or LPA). Third, the enzyme 1-acyl-sn-glycerol-3-phosphate acyltransferase converts LPA into phosphatidic acid (PA or 1,2-diacyl-sn-glycerol 3-phosphate) by esterifying an acyl-group to the sn-2 position of the glycerol backbone. PA is then transferred to the inner mitochondrial membrane to continue cardiolipin synthesis. Fourth, magnesium-dependent phosphatidate cytidylyltransferase catalyzes the conversion of PA into CDP-diacylglycerol. Fifth, CDP-diacylglycerol--glycerol-3-phosphate 3-phosphatidyltransferase synthesizes phosphatidylglycerophosphate (PGP). Sixth, phosphatidylglycerophosphatase and protein-tyrosine phosphatase dephosphorylates PGP to form phosphatidylglycerol (PG). Last, cardiolipin synthase catalyzes the synthesis of cardiolipin by transferring a phosphatidyl group from a second CDP-diacylglycerol to PG. It requires a divalent metal cation cofactor.

## References
PMID 15057822, PMID 22673903, PMID 15489334, PMID 15632090